(96) Exchange Reaction- Carbohydrates in an organism or community that the file does not name
Subsystem of dec_sp_cf (Porthmeus/MeMoMe), a genome-scale metabolic model of an organism or community that the file does not name. It holds 1 reaction.

Boundary reactions, cytosol, leaves the system: 5-deoxy-alpha-D-ribose 1-phosphate(2-).